Aminobenzoate degradation in Escherichia coli ETEC H10407
Subsystem of AGORA2 Escherichia coli ETEC H10407, a genome-scale metabolic model of Escherichia coli ETEC H10407, version 2.01. It holds 4 reactions and 5 genes.

- 4-hydroxybenzoate + H+ <-> CO2 + Phenol in the cytosol. 4 hydroxybenzoate carboxy lyase phenol forming, encoded by ETEC_RS24545. MetaNetX MNXR7063.
- 4-nitrophenyl phosphate(2-) + H2O -> H+ + phosphate + 4-Hydroxynitrobenzene, p-Nitrophenol in the cytosol. 4-Nitrophenyl phosphate phosphohydrolase (EC 3.1.3.1, 3.1.3.2, 3.1.3.41), encoded by ETEC_RS02350 or WP_001351635.1. MetaNetX MNXR6332.
- anthranilate + ATP <-> N-Adenylylanthranilate + Diphosphate in the cytosol. ATP:anthranilate N-adenylyltransferase, encoded by ETEC_RS00855.
- Benzamide + H2O -> benzoate + Ammonium in the cytosol. Acylamide aminohydrolase (EC 3.5.1.4), encoded by ETEC_RS01305. MetaNetX MNXR93869.